469616.30 (emmamglass/Bacterial_Pathogens_GENRE_Database): Propanoate metabolism
Organism: Fusobacterium mortiferum ATCC 9817
8 reactions and 14 genes.
The model file names no subsystems; reactions are grouped by the subsystem or pathway that their identifiers have in BiGG, VMH, KEGG or MetaCyc, so a group may be only a fragment of its pathway.
Identifiers like fmo:C4N19_06785 are KEGG genes, often of other species, which seem to stand in for this genome's matching genes.

1. 2-oxobutanoate:ferredoxin 2-oxidoreductase (CoA-propanoylating) (rxn14178_c), EC 1.2.7.1, 1.2.7.2
   2-Oxobutyrate + CoA + 2 Oxidizedferredoxin <=> Propionyl-CoA + CO2 + H+ + 2 Reducedferredoxin  (cytosol)
   Genes: fmo:C4N19_06785 or fmo:C4N19_06790 or fmo:C4N19_06795 or cthi:THC_0009 or fmo:C4N19_06780

2. 2-Oxobutanoate formate lyase (rxn35425_c), EC 2.3.1.-, 2.3.1.54
   CoA + 2-Oxobutyrate <=> Formate + Propionyl-CoA  (cytosol)
   Genes: fmo:C4N19_03290

3. Lactoyl-Coa:Propanoate Coa-Transferase (rxn01056_c), EC 2.8.3.-, 2.8.3.1
   Lactoyl-CoA + Propionate <=> L-Lactate + Propionyl-CoA  (cytosol)
   Genes: fmo:C4N19_06735

4. PTAALT-RXN (rxn28107_c), EC 2.3.1.-, 2.3.1.222, 2.3.1.8
   Phosphate + Propionyl-CoA <=> CoA + Propionyl phosphate  (cytosol)
   Genes: fmo:C4N19_11615

5. ATP:propanoate phosphotransferase (rxn28091_c), EC 2.7.2.1, 2.7.2.15
   Propionate + ATP <=> Propionyl phosphate + ADP  (cytosol)
   Genes: fmo:C4N19_11610

6. Glycerone-Phosphate Phosphate-Lyase (Methylglyoxal-Forming) (rxn00748_c), EC 4.2.3.3
   Glycerone-phosphate => Phosphate + 2-Oxopropanal  (cytosol)
   Genes: fmo:C4N19_12815

7. Propane-1,2-diol:NAD+ oxidoreductase (rxn01615_c), EC 1.1.1.77
   1,2-Propanediol + NAD <=> NADH + H+ + L-Lactaldehyde  (cytosol)
   Genes: fmo:C4N19_03870 or fmo:C4N19_01255

8. Acetoacetyl-CoA:acetate CoA-transferase (rxn00990_c), EC 2.8.3.-, 2.8.3.8
   Acetate + Acetoacetyl-CoA <=> Acetyl-CoA + Acetoacetate  (cytosol)
   Genes: fmo:C4N19_04925 or fmo:C4N19_04930